One carbon pool by folate in Mycoplasma hyorhinis (strain HUB-1)
Subsystem of Path2Models BMID000000141002, a genome-scale metabolic model of Mycoplasma hyorhinis (strain HUB-1). It holds 10 reactions and 6 genes.
The model assigns no subsystems; reactions are grouped by the KEGG pathway of their KEGG reaction, so a group may be only a fragment of its pathway. Arrows are two-way because the pipeline did not curate directions.

reaction | equation | compartment | EC | gene rule | PMID
MNXR5095_i: 5,10-Methylenetetrahydrofolate:dUMP C-methyltransferase | (6R)-5,10-methylenetetrahydrofolate + dUMP <=> dTMP + dihydrofolate(2-) | intracellular | 2.1.1.45 | MHR_0661 or MetaCyc_GHIP_691_MONOMER | -
MNXR14705_i: 5,6,7,8-tetrahydrofolate:NAD+ oxidoreductase | H(+) + NADH(2-) + dihydrofolate(2-) <=> (6S)-5,6,7,8-tetrahydrofolate + NAD(+) | intracellular | 1.5.1.3 | MHR_0060 | -
MNXR14999_i: dihydrofolate:NAD+ oxidoreductase | H(+) + NADH(2-) + folate <=> dihydrofolate(2-) + NAD(+) | intracellular | 1.5.1.3 | MHR_0060 | -
MNXR1561_i: 5,6,7,8-tetrahydrofolate:NADP+ oxidoreductase | H(+) + dihydrofolate(2-) + NADPH <=> NADP(+) + (6S)-5,6,7,8-tetrahydrofolate | intracellular | 1.5.1.3 | MHR_0060 or MetaCyc_GHIP_690_MONOMER | -
MNXR2269_i: dihydrofolate:NADP+ oxidoreductase | H(+) + NADPH + folate <=> dihydrofolate(2-) + NADP(+) | intracellular | 1.5.1.3 | MHR_0060 | -
MNXR14707_i: 5,6,7,8-tetrahydrofolate:NADP+ oxidoreductase | 2 H(+) + 2 NADPH + folate <=> 2 NADP(+) + (6S)-5,6,7,8-tetrahydrofolate | intracellular | 1.5.1.3 | MHR_0060 | -
MNXR2619_i: 5,10-Methylenetetrahydrofolate:glycine hydroxymethyltransferase | (6R)-5,10-methylenetetrahydrofolate + H2O + glycine <=> L-serine + (6S)-5,6,7,8-tetrahydrofolate | intracellular | 2.1.2.1 | MHR_0158 or MetaCyc_GHIP_163_MONOMER | -
MNXR14706_i: 5,6,7,8-tetrahydrofolate:NAD+ oxidoreductase | 2 H(+) + 2 NADH(2-) + folate <=> (6S)-5,6,7,8-tetrahydrofolate + 2 NAD(+) | intracellular | 1.5.1.3 | MHR_0060 | -
MNXR14750_i: 5,10-Methylenetetrahydrofolate:D-alanine 2-hydroxymethyltransferase | D-alanine zwitterion + (6R)-5,10-methylenetetrahydrofolate + H2O <=> 2-methylserine zwitterion + (6S)-5,6,7,8-tetrahydrofolate | intracellular | 2.1.2.7 | MHR_0158 | -
MNXR55550_i: S-aminomethyldihydrolipoylprotein:(6S)-tetrahydrofolate aminomethyltransferase (ammonia-forming) | NH4(+) + dihydrolipoylprotein + (6R)-5,10-methylenetetrahydrofolate <=> (6S)-5,6,7,8-tetrahydrofolate + S(8)-aminomethyldihydrolipoylprotein | intracellular | 2.1.2.10 | MHR_0158 | -

Genes: MHR_0661, MetaCyc_GHIP_691_MONOMER, MHR_0158, MetaCyc_GHIP_163_MONOMER, MHR_0060, MetaCyc_GHIP_690_MONOMER